Reduced_model_CF_ZeLa_P8_Bio147 (LewisLabUCSD/iCHO3K): PYRIMIDINE METABOLISM
Organism: an organism or community that the file does not name
28 reactions and 31 genes.

reaction | equation | compartment | EC | gene rule | PMID
r0166: Nucleoside triphosphate pyrophosphorylase (utp) | h2o + Uridine 5'-triphosphate -> H+ + diphosphate + ump c9h11n2o9p | extracellular space | 3.6.1.8, 3.6.1.9 | Itpa | -
CBPS: carbamoyl-phosphate synthase (glutamine-hydrolysing) | 2 atp c10h12n5o13p3 + h2o + l-glutamine + bicarbonate -> 2 H+ + l-glutamate(1-) + phosphate + 2 adp c10h12n5o10p2 + carbamoyl phosphate | cytosol | 6.3.5.5 | Cad | -
ASPCTr: aspartate carbamoyltransferase (reversible) | l-aspartate(1-) + carbamoyl phosphate <-> H+ + phosphate + n-carbamoyl-l-aspartate | cytosol | - | Cad | -
DHORTS: dihydroorotase | h2o + (s)-dihydroorotate; (s)-4,5-dihydroorotate <-> H+ + n-carbamoyl-l-aspartate | cytosol | 3.5.2.3 | Cad | -
CSND: Cytosine deaminase | H+ + h2o + cytosine -> ammonium + uracil | cytosol | 3.5.4.1 | - | -
DURAD: Dihydrouracil Dehydrogenase (NADP) | NADP+ + 5,6-dihydrouracil <-> H+ + NADPH + uracil | cytosol | 1.3.1.2 | Dpyd | -
CTPS2: CTP synthase (glutamine) | atp c10h12n5o13p3 + h2o + l-glutamine + Uridine 5'-triphosphate -> 2 H+ + l-glutamate(1-) + phosphate + adp c10h12n5o10p2 + ctp c9h12n3o14p3 | cytosol | 6.3.4.2 | Ctps2 or Ctps1 | -
DHORD9: dihydoorotic acid dehydrogenase (quinone10) | ubiquinone-10 [mitochondrion] + (s)-dihydroorotate; (s)-4,5-dihydroorotate [cytosol] -> ubiquinol-10 [mitochondrion] + orotate c5h3n2o4 [cytosol] | several | - | Dhodh | -
ORPT: orotate phosphoribosyltransferase | diphosphate + orotidine 5'-phosphate <-> 5-phospho-alpha-d-ribose 1-diphosphate + orotate c5h3n2o4 | cytosol | 2.4.2.10 | Umps | -
DHPM1: dihydropyrimidinase (5,6-dihydrouracil) | h2o + 5,6-dihydrouracil -> H+ + n-carbamoyl-beta-alanine | cytosol | 3.5.2.2 | Dpys or Dpysl3 or Dpysl2 | -
UPPN: b-ureidopropionase | 2 H+ + h2o + n-carbamoyl-beta-alanine -> ammonium + co2 + beta-alanine | cytosol | 3.5.1.6 | Upb1 | -
DTMPKm: dTMP kinase in mitochondria | atp c10h12n5o13p3 + dtmp c10h13n2o8p -> adp c10h12n5o10p2 + dtdp c10h13n2o11p2 | mitochondrion | 2.7.4.12, 2.7.4.13, 2.7.4.9 | Dtymk | -
NTD1: 5'-nucleotidase (dUMP) | h2o + dump c9h11n2o8p -> phosphate + deoxyuridine | cytosol | 3.1.3.5, 3.1.3.89 | Nt5c3a or Nt5c3b or Nt5c or Nt5c2 | -
NTD2l: 5'-nucleotidase (UMP), lysosome | h2o + ump c9h11n2o9p -> phosphate + uridine | lysosome | 3.1.3.5 | Acp2 or Acp3 or Acp6 or Acp5 | -
NTD3l: 5'-nucleotidase (dCMP), lysosomal | h2o + DCMP -> phosphate + 2'-deoxycytidine | lysosome | 3.1.3.5, 3.1.3.89 | Acp2 or Acp3 or Acp6 or Acp5 | -
NTD4: 5'-nucleotidase (CMP) | h2o + cmp c9h12n3o8p -> phosphate + cytidine | cytosol | 3.1.3.5, 3.1.3.91 | Nt5c3a or Nt5c2 or Nt5c1a or Nt5c or Nt5e or Nt5c1b | -
NTD5: 5'-nucleotidase (dTMP) | h2o + dtmp c10h13n2o8p -> phosphate + thymidine c10h14n2o5 | cytosol | 3.1.3.35, 3.1.3.5, 3.1.3.89 | Nt5c3a or Nt5c or Nt5c2 or Nt5c1a or Nt5e or Nt5c1b | -
NTD5l: 5'-nucleotidase (dTMP), lysosomal | h2o + dtmp c10h13n2o8p -> phosphate + thymidine c10h14n2o5 | lysosome | 3.1.3.35, 3.1.3.5, 3.1.3.89 | Acp2 or Acp3 or Acp6 or Acp5 | -
OMPDC: orotidine-5'-phosphate decarboxylase | H+ + orotidine 5'-phosphate -> co2 + ump c9h11n2o9p | cytosol | 4.1.1.23 | Umps | -
NTD2: 5'-nucleotidase (UMP) | h2o + ump c9h11n2o9p -> phosphate + uridine | cytosol | 3.1.3.5 | Nt5c3a or Nt5c or Nt5c2 | -
URIK1: uridine kinase (ATP:Uridine) | atp c10h12n5o13p3 + uridine -> H+ + adp c10h12n5o10p2 + ump c9h11n2o9p | cytosol | 2.7.1.213, 2.7.1.48 | Uck1 or Uck2 or Uckl1 | -
URIK2: Uridine Kinase | gtp c10h12n5o14p3 + uridine -> H+ + gdp c10h12n5o11p2 + ump c9h11n2o9p | cytosol | 2.7.1.48 | Uck1 or Uck2 or Uckl1 | -
RE0452N: RE0452 | datp c10h12n5o12p3 + DTMP <-> dtdp c10h13n2o11p2 + dadp c10h12n5o9p2 | nucleus | - | - | -
RE0453N: RE0453 | datp c10h12n5o12p3 + dtdp c10h13n2o11p2 <-> dttp c10h13n2o14p3 + dadp c10h12n5o9p2 | nucleus | - | LOC100765914 or LOC100765627 | -
RE1530M: RE1530 | dgtp c10h12n5o13p3 + deoxyuridine -> H+ + dgdp c10h12n5o10p2 + dump c9h11n2o8p | mitochondrion | - | Tk2 | -
RE2954C: RE2954 | H+ + phosphoenolpyruvate + dtdp c10h13n2o11p2 -> pyruvate + dttp c10h13n2o14p3 | cytosol | - | Pkm | -
DCK1i: ATP:deoxycitidine 5-phosphotransferase Pyrimidine metabolism EC:2.7.1.74 | atp c10h12n5o13p3 + deoxycytidine -> H+ + adp c10h12n5o10p2 + dcmp c9h12n3o7p | cytosol | - | Tk2 | -
NTD3: 5'-nucleotidase (dCMP) | h2o + dcmp c9h12n3o7p -> phosphate + deoxycytidine | cytosol | 3.1.3.5, 3.1.3.89 | Nt5c1b or Nt5c or Guca1a or Nt5c1a or Nt5c3a or Nt5e | -

Genes: Itpa, Cad, Ctps2, Ctps1, Tk2, Dhodh, Dpys, Dpysl3, Dpysl2, Dtymk, Dpyd, Nt5c3a, Nt5c3b, Nt5c, Nt5c2, Acp2, Acp3, Acp6, Acp5, Nt5c1b, Guca1a, Nt5c1a, Nt5e, Umps, LOC100765914, LOC100765627, Pkm, Upb1, Uck1, Uck2, Uckl1